One subsystem of Gut microbiome atlas model msp_0839, a genome-scale metabolic model of [Clostridium] sp. CAG:964 (metagenomic species pangenome msp_0839): 21 reactions.
The model file names no subsystems; reactions are grouped by the subsystem or pathway that their identifiers have in BiGG, VMH, KEGG or MetaCyc, so a group may be only a fragment of its pathway.

reaction | equation | compartment | EC | gene rule | PMID
5-Aminolevulinate hydro-lyase(adding 5-aminolevulinate and | 2 5-Aminolevulinate => 2 H2O + H+ + Porphobilinogen | cytosol | 4.2.1.24 | - | -
Porphobilinogen ammonia-lyase (polymerizing) | H2O + 4 Porphobilinogen => 4 NH3 + Hydroxymethylbilane | cytosol | 2.5.1.61, 4.3.1.8 | - | -
Hydroxymethylbilane hydro-lyase(cyclizing) | Hydroxymethylbilane <=> H2O + UroporphyrinogenIII | cytosol | 4.2.1.75 | - | -
S-Adenosyl-L-methionine:uroporphyrin-III C-methyltransferase | 2 S-Adenosyl-L-methionine + UroporphyrinogenIII <=> 2 S-Adenosyl-homocysteine + 2 H+ + Precorrin 2 | cytosol | 2.1.1.107 | - | -
S-adenosyl-L-methionine:precorrin-4 C11 methyltransferase | S-Adenosyl-L-methionine + Precorrin 4 <=> S-Adenosyl-homocysteine + H+ + Precorrin 5 | cytosol | 2.1.1.133 | - | -
cobalt-precorrin-4 methyltransferase | S-Adenosyl-L-methionine + Cobalt-precorrin 4 <=> S-Adenosyl-homocysteine + Cobalt-precorrin 5 | cytosol | 2.1.1.133 | - | -
(S)-4-Amino-5-oxopentanoate 4,5-aminomutase | 5-Aminolevulinate <=> L-Glutamate1-semialdehyde | cytosol | 5.4.3.8 | - | -
L-glutamate-semialdehyde: NADP+ | NADPH + H+ + L-Glutamyl-tRNA-Glu <=> NADP + L-Glutamate1-semialdehyde + tRNA-Glu | cytosol | 1.2.1.70 | - | -
L-Glutamate:tRNA(Glu) ligase (AMP-forming) | ATP + L-Glutamate + H+ + tRNA-Glu => PPi + AMP + L-Glutamyl-tRNA-Glu | cytosol | 6.1.1.17, 6.1.1.24 | - | -
S-Adenosyl-L-methionine:uroporphyrin-III C-methyltransferase | 2 H+ + Siroheme => Sirohydrochlorin + Fe2+ | cytosol | 4.99.1.4 | - | -
S-Adenosyl-L-methionine:uroporphyrin-III C-methyltransferase | NADH + H+ + Sirohydrochlorin => NAD + Precorrin 2 | cytosol | 1.3.1.76, 2.1.1.107 | - | -
Fe(II):oxygen oxidoreductase | O2 + 4 H+ + 4 Fe2+ => 2 H2O + 4 fe3 | cytosol | 1.16.3.1 | - | -
Protoporphyrin ferro-lyase | Protoporphyrin + Fe2+ => Heme + 2 H+ | cytosol | 4.99.1.1 | - | -
alpha-ribazole 5-phosphate phosphatase | H2O + alpha-Ribazole 5'-phosphate => Phosphate + H+ + alpha-Ribazole | cytosol | 3.1.3.73 | - | -
Precorrin 8X 11,12-methylmutase | H+ + Precorrin 8 <=> Hydrogenobyrinate | cytosol | 5.4.1.2 | - | -
sirohydrochlorin cobalt-lyase | Cobalt-precorrin 2 => 2 H+ + Co2+ + Sirohydrochlorin | cytosol | 4.99.1.3 | - | -
coproporphyrinogen-III:S-adenosyl-L-methionine | 2 S-Adenosyl-L-methionine + CoproporphyrinogenIII <=> 2 CO2 + 2 L-Methionine + ProtoporphyrinogenIX + 2 5'-Deoxyadenosine | cytosol | 1.3.99.22 | - | -
Protoporphyrinogen-IX:oxygen oxidoreductase | 3 O2 + 2 ProtoporphyrinogenIX => 6 H2O + 2 Protoporphyrin | cytosol | 1.3.3.4 | - | -
cob(I)alamin adenosyltransferase | ATP + Cbl <=> Calomide + Triphosphate | cytosol | 2.5.1.17 | - | -
ATP:cob(I)yrinic acid-a,c-diamide Cobeta-adenosyltransferase | Triphosphate + Adenosyl cobyrinate diamide => ATP + Cob(I)yrinate diamide | cytosol | 2.5.1.17 | - | -
ATP:cobinamide Cobeta-adenosyltransferase | Triphosphate + Adenosyl cobinamide => ATP + Cobinamide | cytosol | 2.5.1.17 | - | -

Subsystem: Porphyrin and chlorophyll metabolism